Metabolic pathways - Mannheimia haemolytica D153 (part 2 of 6)
KEGG pathway mhae01100
Organism: Mannheimia haemolytica D153 (Prokaryotes > Bacteria > other Gammaproteobacteria > Mannheimia)
Derived from the reference map by orthology, which does not show that the pathway is active here.

Lysine biosynthesis, succinyl-DAP pathway, aspartate => lysine (module M00016, complete in this genome)
Step 6: N-Succinyl-2-L-amino-6-oxoheptanedioate <=> N-Succinyl-LL-2,6-diaminoheptanedioate. N-Succinyl-LL-2,6-diaminoheptanedioate + 2-Oxoglutarate <=> N-Succinyl-2-L-amino-6-oxoheptanedioate + L-Glutamate (R04475, EC 2.6.1.17). Catalysed by acetylornithine/N-succinyldiaminopimelate aminotransferase: F382_03990.
Step 7: N-Succinyl-LL-2,6-diaminoheptanedioate <=> LL-2,6-Diaminoheptanedioate. N-Succinyl-LL-2,6-diaminoheptanedioate + H2O <=> Succinate + LL-2,6-Diaminoheptanedioate (R02734, EC 3.5.1.18). Catalysed by succinyl-diaminopimelate desuccinylase: F382_06380.
Step 8: LL-2,6-Diaminoheptanedioate <=> meso-2,6-Diaminoheptanedioate (R02735, EC 5.1.1.7). Catalysed by diaminopimelate epimerase: dapF (F382_07445).
Step 9: meso-2,6-Diaminoheptanedioate <=> L-Lysine. meso-2,6-Diaminoheptanedioate <=> L-Lysine + CO2 (R00451, EC 4.1.1.20). Catalysed by diaminopimelate decarboxylase: F382_08545.

Methionine biosynthesis, aspartate => homoserine => methionine (module M00017, complete in this genome)
Step 1: L-Aspartate <=> 4-Phospho-L-aspartate. Reaction R00480 (F382_01640, thrA), as in step 1 of module M00016.
Step 2: 4-Phospho-L-aspartate <=> L-Aspartate 4-semialdehyde. Reaction R02291 (F382_13205), as in step 2 of module M00016.
Step 3: L-Aspartate 4-semialdehyde <=> L-Homoserine. L-Homoserine + NAD+ <=> L-Aspartate 4-semialdehyde + NADH + H+ (R01773, EC 1.1.1.3). Catalysed by bifunctional aspartokinase / homoserine dehydrogenase 1: thrA. Alternatively: L-Homoserine + NADP+ <=> L-Aspartate 4-semialdehyde + NADPH + H+ (R01775, EC 1.1.1.3). Catalysed by bifunctional aspartokinase / homoserine dehydrogenase 1: thrA.
Step 4: L-Homoserine <=> O-Succinyl-L-homoserine. Succinyl-CoA + L-Homoserine <=> CoA + O-Succinyl-L-homoserine (R01777, EC 2.3.1.46). Catalysed by homoserine O-acetyltransferase/O-succinyltransferase: F382_02525.
Step 5: O-Succinyl-L-homoserine <=> L-Cystathionine. O-Succinyl-L-homoserine + L-Cysteine <=> L-Cystathionine + Succinate (R03260, EC 2.5.1.48). Catalysed by cystathionine gamma-synthase: F382_01370.
Step 6: From the product of step 3: L-Homoserine <=> O-Phospho-L-homoserine. ATP + L-Homoserine <=> ADP + O-Phospho-L-homoserine (R01771, EC 2.7.1.39). Catalysed by homoserine kinase: F382_04215.
Step 7: O-Phospho-L-homoserine <=> L-Cystathionine. Reaction R13363. No gene is listed for this step.
Step 8: L-Cystathionine <=> L-Homocysteine. L-Cystathionine + H2O <=> L-Homocysteine + Ammonia + Pyruvate (R01286, EC 4.4.1.13). Catalysed by cysteine-S-conjugate beta-lyase: F382_12070.
Step 9: L-Homocysteine <=> L-Methionine. 5-Methyltetrahydrofolate + L-Homocysteine <=> Tetrahydrofolate + L-Methionine (R00946, EC 2.1.1.13). Catalysed by 5-methyltetrahydrofolate--homocysteine methyltransferase: metH (F382_11160). Alternatively: 5-Methyltetrahydropteroyltri-L-glutamate + L-Homocysteine <=> Tetrahydropteroyltri-L-glutamate + L-Methionine (R04405, EC 2.1.1.14). Catalysed by 5-methyltetrahydropteroyltriglutamate--homocysteine methyltransferase: F382_04880.

Heme biosynthesis, plants and bacteria, glutamate => heme (module M00121, complete in this genome)
Step 1: L-Glutamate <=> L-Glutamyl-tRNA(Glu). tRNA(Glu) + L-Glutamate + ATP <=> L-Glutamyl-tRNA(Glu) + Diphosphate + AMP (R05578, EC 6.1.1.17). Catalysed by glutamyl-tRNA synthetase: gltX (F382_05580).
Step 2: L-Glutamyl-tRNA(Glu) <=> (S)-4-Amino-5-oxopentanoate. L-Glutamyl-tRNA(Glu) + NADPH + H+ <=> (S)-4-Amino-5-oxopentanoate + tRNA(Glu) + NADP+ (R04109, EC 1.2.1.70). Catalysed by glutamyl-tRNA reductase: hemA (F382_12335).
Step 3: (S)-4-Amino-5-oxopentanoate <=> 5-Aminolevulinate. 5-Aminolevulinate <=> (S)-4-Amino-5-oxopentanoate (R02272, EC 5.4.3.8). Catalysed by glutamate-1-semialdehyde 2,1-aminomutase: F382_09210.
Step 4: 5-Aminolevulinate <=> Porphobilinogen. 2 5-Aminolevulinate <=> Porphobilinogen + 2 H2O (R00036, EC 4.2.1.24). Catalysed by porphobilinogen synthase: F382_06125.
Step 5: Porphobilinogen <=> Hydroxymethylbilane. 4 Porphobilinogen + H2O <=> Hydroxymethylbilane + 4 Ammonia (R00084, EC 2.5.1.61). Catalysed by hydroxymethylbilane synthase: F382_03840.
Step 6: Hydroxymethylbilane <=> Uroporphyrinogen III. Hydroxymethylbilane <=> Uroporphyrinogen III + H2O (R03165, EC 4.2.1.75). Catalysed by uroporphyrinogen-III synthase: F382_03835.
Step 7: Uroporphyrinogen III <=> Coproporphyrinogen III. Uroporphyrinogen III <=> Coproporphyrinogen III + 4 CO2 (R03197, EC 4.1.1.37). Catalysed by uroporphyrinogen decarboxylase: hemE (F382_05430).
Step 8: Coproporphyrinogen III <=> Protoporphyrinogen IX. Coproporphyrinogen III + 2 S-Adenosyl-L-methionine <=> Protoporphyrinogen IX + 2 CO2 + 2 L-Methionine + 2 5'-Deoxyadenosine (R06895, EC 1.3.98.3). Catalysed by oxygen-independent coproporphyrinogen III oxidase: F382_03150.
Step 9: Protoporphyrinogen IX <=> Protoporphyrin. Protoporphyrinogen IX + 3 Quinone <=> Protoporphyrin + 3 Hydroquinone (R09489, EC 1.3.5.3). Catalysed by menaquinone-dependent protoporphyrinogen oxidase: F382_08425.
Step 10: Protoporphyrin <=> Heme. Protoporphyrin + Fe2+ <=> Heme + 2 H+ (R00310, EC 4.98.1.1). Catalysed by protoporphyrin/coproporphyrin ferrochelatase: F382_09975.

Pimeloyl-ACP biosynthesis, BioC-BioH pathway, malonyl-ACP => pimeloyl-ACP (module M00572, complete in this genome)
Step 1: Malonyl-[acyl-carrier protein] <=> Malonyl-[acp] methyl ester. S-Adenosyl-L-methionine + Malonyl-[acyl-carrier protein] <=> S-Adenosyl-L-homocysteine + Malonyl-[acp] methyl ester (R09543, EC 2.1.1.197). Catalysed by malonyl-CoA O-methyltransferase: F382_12610.
Step 2: Malonyl-[acp] methyl ester <=> 3-Ketoglutaryl-[acp] methyl ester. Malonyl-[acp] methyl ester + Malonyl-[acyl-carrier protein] <=> 3-Ketoglutaryl-[acp] methyl ester + CO2 + Acyl-carrier protein (R10115, EC 2.3.1.179, 2.3.1.41). Catalysed by 3-oxoacyl-[acyl-carrier-protein] synthase I: F382_04620; 3-oxoacyl-[acyl-carrier-protein] synthase II: F382_09095.
Step 3: 3-Ketoglutaryl-[acp] methyl ester <=> 3-Hydroxyglutaryl-[acp] methyl ester. 3-Ketoglutaryl-[acp] methyl ester + NADPH + H+ <=> 3-Hydroxyglutaryl-[acp] methyl ester + NADP+ (R10116, EC 1.1.1.100). Catalysed by 3-oxoacyl-[acyl-carrier protein] reductase: fabG, F382_08835, F382_09090.
Step 4: 3-Hydroxyglutaryl-[acp] methyl ester <=> Enoylglutaryl-[acp] methyl ester. 3-Hydroxyglutaryl-[acp] methyl ester <=> Enoylglutaryl-[acp] methyl ester + H2O (R10117, EC 4.2.1.59). Catalysed by 3-hydroxyacyl-[acyl-carrier-protein] dehydratase: F382_13050.
Step 5: Enoylglutaryl-[acp] methyl ester <=> Glutaryl-[acp] methyl ester. Enoylglutaryl-[acp] methyl ester + NADPH + H+ <=> Glutaryl-[acp] methyl ester + NADP+ (R10118, EC 1.3.1.10). Catalysed by enoyl-[acyl-carrier protein] reductase I: F382_01950.
Step 6: Glutaryl-[acp] methyl ester <=> 3-Ketopimeloyl-[acp] methyl ester. Glutaryl-[acp] methyl ester + Malonyl-[acyl-carrier protein] <=> 3-Ketopimeloyl-[acp] methyl ester + CO2 + Acyl-carrier protein (R10119, EC 2.3.1.179, 2.3.1.41). Catalysed by 3-oxoacyl-[acyl-carrier-protein] synthase I: F382_04620; 3-oxoacyl-[acyl-carrier-protein] synthase II: F382_09095.
Step 7: 3-Ketopimeloyl-[acp] methyl ester <=> 3-Hydroxypimeloyl-[acp] methyl ester. 3-Ketopimeloyl-[acp] methyl ester + NADPH + H+ <=> 3-Hydroxypimeloyl-[acp] methyl ester + NADP+ (R10120, EC 1.1.1.100). Catalysed by 3-oxoacyl-[acyl-carrier protein] reductase: fabG, F382_08835, F382_09090.
Step 8: 3-Hydroxypimeloyl-[acp] methyl ester <=> Enoylpimeloyl-[acp] methyl ester. 3-Hydroxypimeloyl-[acp] methyl ester <=> Enoylpimeloyl-[acp] methyl ester + H2O (R10121, EC 4.2.1.59). Catalysed by 3-hydroxyacyl-[acyl-carrier-protein] dehydratase: F382_13050.
Step 9: Enoylpimeloyl-[acp] methyl ester <=> Pimeloyl-[acyl-carrier protein] methyl ester. Enoylpimeloyl-[acp] methyl ester + NADPH + H+ <=> Pimeloyl-[acyl-carrier protein] methyl ester + NADP+ (R10122, EC 1.3.1.10). Catalysed by enoyl-[acyl-carrier protein] reductase I: F382_01950.
Step 10: Pimeloyl-[acyl-carrier protein] methyl ester <=> Pimeloyl-[acyl-carrier protein]. Pimeloyl-[acyl-carrier protein] methyl ester + H2O <=> Pimeloyl-[acyl-carrier protein] + Methanol (R09725, EC 3.1.1.85). Catalysed by pimeloyl-[acyl-carrier protein] methyl ester esterase: F382_12615.

Menaquinone biosynthesis, chorismate (+ polyprenyl-PP) => menaquinol (module M00116, complete in this genome)
Step 1: Chorismate <=> Isochorismate (R01717, EC 5.4.4.2). Catalysed by menaquinone-specific isochorismate synthase: F382_04120.
Step 2: Isochorismate <=> 2-Succinyl-5-enolpyruvyl-6-hydroxy-3-cyclohexene-1-carboxylate. Isochorismate + 2-Oxoglutarate <=> 2-Succinyl-5-enolpyruvyl-6-hydroxy-3-cyclohexene-1-carboxylate + CO2 (R08165, EC 2.2.1.9). Catalysed by 2-succinyl-5-enolpyruvyl-6-hydroxy-3-cyclohexene-1-carboxylate synthase: F382_09340.
Step 3: 2-Succinyl-5-enolpyruvyl-6-hydroxy-3-cyclohexene-1-carboxylate <=> (1R,6R)-6-Hydroxy-2-succinylcyclohexa-2,4-diene-1-carboxylate. 2-Succinyl-5-enolpyruvyl-6-hydroxy-3-cyclohexene-1-carboxylate <=> (1R,6R)-6-Hydroxy-2-succinylcyclohexa-2,4-diene-1-carboxylate + Pyruvate (R08166, EC 4.2.99.20). Catalysed by 2-succinyl-6-hydroxy-2,4-cyclohexadiene-1-carboxylate synthase: F382_09335.
Step 4: (1R,6R)-6-Hydroxy-2-succinylcyclohexa-2,4-diene-1-carboxylate <=> 2-Succinylbenzoate. 2-Succinylbenzoate + H2O <=> (1R,6R)-6-Hydroxy-2-succinylcyclohexa-2,4-diene-1-carboxylate (R04031, EC 4.2.1.113). Catalysed by o-succinylbenzoate synthase: F382_12000.
Step 5: 2-Succinylbenzoate <=> 2-Succinylbenzoyl-CoA. ATP + 2-Succinylbenzoate + CoA <=> AMP + Diphosphate + 2-Succinylbenzoyl-CoA (R04030, EC 6.2.1.26). Catalysed by o-succinylbenzoate---CoA ligase: F382_13255.
Step 6: 2-Succinylbenzoyl-CoA <=> 1,4-Dihydroxy-2-naphthoyl-CoA. 2-Succinylbenzoyl-CoA <=> 1,4-Dihydroxy-2-naphthoyl-CoA + H2O (R07263, EC 4.1.3.36). Catalysed by naphthoate synthase: F382_06180.
Step 7: 1,4-Dihydroxy-2-naphthoyl-CoA <=> 1,4-Dihydroxy-2-naphthoate. 1,4-Dihydroxy-2-naphthoyl-CoA + H2O <=> 1,4-Dihydroxy-2-naphthoate + CoA (R07262, EC 3.1.2.28). Catalysed by 1,4-dihydroxy-2-naphthoyl-CoA hydrolase: F382_08740.
Step 8: 1,4-Dihydroxy-2-naphthoate + all-trans-Polyprenyl diphosphate <=> Demethylmenaquinol. all-trans-Polyprenyl diphosphate + 1,4-Dihydroxy-2-naphthoate <=> Demethylmenaquinol + Diphosphate + CO2 (R10757, EC 2.5.1.74). Catalysed by 1,4-dihydroxy-2-naphthoate polyprenyltransferase: F382_10075.
Step 9: Demethylmenaquinol <=> Menaquinol. Demethylmenaquinol + S-Adenosyl-L-methionine <=> Menaquinol + S-Adenosyl-L-homocysteine (R09736, EC 2.1.1.163). Catalysed by demethylmenaquinone methyltransferase / 2-methoxy-6-polyprenyl-1,4-benzoquinol methylase: ubiE (F382_06160).

Ubiquinone biosynthesis, prokaryotes, chorismate (+ polyprenyl-PP) => ubiquinol (module M00117, complete in this genome)
Step 1: Chorismate <=> 4-Hydroxybenzoate. 4-Hydroxybenzoate + Pyruvate <=> Chorismate (R01302, EC 4.1.3.40). Catalysed by chorismate lyase: F382_08195.
Step 2: 4-Hydroxybenzoate + all-trans-Polyprenyl diphosphate <=> 4-Hydroxy-3-polyprenylbenzoate. all-trans-Polyprenyl diphosphate + 4-Hydroxybenzoate <=> 4-Hydroxy-3-polyprenylbenzoate + Diphosphate (R05000, EC 2.5.1.39). Catalysed by 4-hydroxybenzoate polyprenyltransferase: ubiA (F382_02640).
Step 3: 4-Hydroxy-3-polyprenylbenzoate <=> 2-Polyprenylphenol. 2-Polyprenylphenol + CO2 <=> 4-Hydroxy-3-polyprenylbenzoate (R04985, EC 4.1.1.98). Catalysed by 4-hydroxy-3-polyprenylbenzoate decarboxylase: F382_05465; flavin prenyltransferase: F382_00450.
Step 4: 2-Polyprenylphenol <=> 2-Polyprenyl-6-hydroxyphenol. 2-Polyprenylphenol + NADPH + H+ + Oxygen <=> 2-Polyprenyl-6-hydroxyphenol + NADP+ + H2O (R08768, EC 1.14.13.240). Catalysed by 2-polyprenylphenol 6-hydroxylase: F382_04725.
Step 5: 2-Polyprenyl-6-hydroxyphenol <=> 2-Polyprenyl-6-methoxyphenol. 2-Polyprenyl-6-hydroxyphenol + S-Adenosyl-L-methionine <=> 2-Polyprenyl-6-methoxyphenol + S-Adenosyl-L-homocysteine (R08769, EC 2.1.1.222). Catalysed by 2-polyprenyl-6-hydroxyphenyl methylase / 3-demethylubiquinone-9 3-methyltransferase: F382_11565.
Step 6: 2-Polyprenyl-6-methoxyphenol <=> 2-Methoxy-6-all-trans-polyprenyl-1,4-benzoquinol. 2-Polyprenyl-6-methoxyphenol + Oxygen <=> 2-Methoxy-6-all-trans-polyprenyl-1,4-benzoquinol + H2O (R12658, EC 1.14.13.-). Catalysed by 2-octaprenyl-6-methoxyphenol hydroxylase: F382_11775.
Step 7: 2-Methoxy-6-all-trans-polyprenyl-1,4-benzoquinol <=> 5-Methoxy-2-methyl-3-(all-trans-polyprenyl)benzene-1,4-diol. S-Adenosyl-L-methionine + 2-Methoxy-6-all-trans-polyprenyl-1,4-benzoquinol <=> S-Adenosyl-L-homocysteine + 5-Methoxy-2-methyl-3-(all-trans-polyprenyl)benzene-1,4-diol (R09737, EC 2.1.1.201). Catalysed by demethylmenaquinone methyltransferase / 2-methoxy-6-polyprenyl-1,4-benzoquinol methylase: ubiE.
Step 8: 5-Methoxy-2-methyl-3-(all-trans-polyprenyl)benzene-1,4-diol <=> 3-Demethylubiquinol. 5-Methoxy-2-methyl-3-(all-trans-polyprenyl)benzene-1,4-diol + Reduced acceptor + Oxygen <=> 3-Demethylubiquinol + Acceptor + H2O (R12067, EC 1.14.99.60). Catalysed by 3-demethoxyubiquinol 3-hydroxylase: ubiF (F382_06770).
Step 9: 3-Demethylubiquinol <=> Ubiquinol. S-Adenosyl-L-methionine + 3-Demethylubiquinol <=> S-Adenosyl-L-homocysteine + Ubiquinol (R12657, EC 2.1.1.64). Catalysed by 2-polyprenyl-6-hydroxyphenyl methylase / 3-demethylubiquinone-9 3-methyltransferase: F382_11565.

Deoxyribonucleotide biosynthesis, ADP/GDP/CDP/UDP => dATP/dGTP/dCTP/dUTP (module M00053, complete in this genome)
Step 1: ADP <=> dADP. dADP + Thioredoxin disulfide + H2O <=> Thioredoxin + ADP (R02017, EC 1.17.4.1). Catalysed by ribonucleoside-diphosphate reductase alpha chain: F382_01530, F382_10455; ribonucleoside-diphosphate reductase beta chain: F382_01525, F382_10460.
Step 2: dADP <=> dATP. ATP + dADP <=> ADP + dATP (R01137, EC 2.7.4.6). Catalysed by nucleoside-diphosphate kinase: ndk (F382_11990).
Step 3: New starting compound: GDP <=> dGDP. dGDP + Thioredoxin disulfide + H2O <=> GDP + Thioredoxin (R02019, EC 1.17.4.1). Catalysed by ribonucleoside-diphosphate reductase alpha chain: F382_01530, F382_10455; ribonucleoside-diphosphate reductase beta chain: F382_01525, F382_10460.
Step 4: dGDP <=> dGTP. ATP + dGDP <=> ADP + dGTP (R01857, EC 2.7.4.6). Catalysed by nucleoside-diphosphate kinase: ndk.
Step 5: New starting compound: CDP <=> dCDP. dCDP + Thioredoxin disulfide + H2O <=> Thioredoxin + CDP (R02024, EC 1.17.4.1). Catalysed by ribonucleoside-diphosphate reductase alpha chain: F382_01530, F382_10455; ribonucleoside-diphosphate reductase beta chain: F382_01525, F382_10460.
Step 6: dCDP <=> dCTP. ATP + dCDP <=> ADP + dCTP (R02326, EC 2.7.4.6). Catalysed by nucleoside-diphosphate kinase: ndk.
Step 7: New starting compound: UDP <=> dUDP. dUDP + Thioredoxin disulfide + H2O <=> Thioredoxin + UDP (R02018, EC 1.17.4.1). Catalysed by ribonucleoside-diphosphate reductase alpha chain: F382_01530, F382_10455; ribonucleoside-diphosphate reductase beta chain: F382_01525, F382_10460.
Step 8: dUDP <=> dUTP. ATP + dUDP <=> ADP + dUTP (R02331, EC 2.7.4.6). Catalysed by nucleoside-diphosphate kinase: ndk.

Gluconeogenesis, oxaloacetate => fructose-6P (module M00003, complete in this genome)
Step 1: Oxaloacetate <=> Phosphoenolpyruvate. ATP + Oxaloacetate <=> ADP + Phosphoenolpyruvate + CO2 (R00341, EC 4.1.1.49). Catalysed by phosphoenolpyruvate carboxykinase (ATP): F382_13095.
Step 2: Phosphoenolpyruvate <=> 2-Phospho-D-glycerate. 2-Phospho-D-glycerate <=> Phosphoenolpyruvate + H2O (R00658, EC 4.2.1.11). Catalysed by enolase 1/2/3: eno (F382_11795).
Step 3: 2-Phospho-D-glycerate <=> 3-Phospho-D-glycerate (R01518, EC 5.4.2.11). Catalysed by 2,3-bisphosphoglycerate-dependent phosphoglycerate mutase: gpmA (F382_02685).
Step 4: 3-Phospho-D-glycerate <=> 3-Phospho-D-glyceroyl phosphate. ATP + 3-Phospho-D-glycerate <=> ADP + 3-Phospho-D-glyceroyl phosphate (R01512, EC 2.7.2.3). Catalysed by phosphoglycerate kinase: F382_04300.
Step 5: 3-Phospho-D-glyceroyl phosphate <=> D-Glyceraldehyde 3-phosphate. D-Glyceraldehyde 3-phosphate + Orthophosphate + NAD+ <=> 3-Phospho-D-glyceroyl phosphate + NADH + H+ (R01061, EC 1.2.1.12). Catalysed by glyceraldehyde 3-phosphate dehydrogenase (phosphorylating): F382_02245.
Step 6: D-Glyceraldehyde 3-phosphate <=> Glycerone phosphate (R01015, EC 5.3.1.1). Catalysed by triosephosphate isomerase (TIM): F382_06025.
Step 7: Glycerone phosphate + D-Glyceraldehyde 3-phosphate <=> D-Fructose 1,6-bisphosphate. D-Fructose 1,6-bisphosphate <=> Glycerone phosphate + D-Glyceraldehyde 3-phosphate (R01068, EC 4.1.2.13). Catalysed by fructose-bisphosphate aldolase, class II: F382_04295.
Step 8: D-Fructose 1,6-bisphosphate <=> D-Fructose 6-phosphate. D-Fructose 1,6-bisphosphate + H2O <=> D-Fructose 6-phosphate + Orthophosphate (R00762, EC 3.1.3.11). Catalysed by fructose-1,6-bisphosphatase I: F382_09885.

PreQ1 biosynthesis, GTP => 7-Aminomethyl-7-deazaguanine (module M00988, complete in this genome)
Step 1: GTP <=> Formamidopyrimidine nucleoside triphosphate. Reaction R00428 (F382_03785), as in step 1 of module M00126.
Step 2: Formamidopyrimidine nucleoside triphosphate <=> 2,5-Diaminopyrimidine nucleoside triphosphate. Reaction R05046 (F382_03785), as in step 2 of module M00126.
Step 3: 2,5-Diaminopyrimidine nucleoside triphosphate <=> 2,5-Diamino-6-(5'-triphosphoryl-3',4'-trihydroxy-2'-oxopentyl)-amino-4-oxopyrimidine. Reaction R05048 (F382_03785), as in step 3 of module M00126.
Step 4: 2,5-Diamino-6-(5'-triphosphoryl-3',4'-trihydroxy-2'-oxopentyl)-amino-4-oxopyrimidine <=> 7,8-Dihydroneopterin 3'-triphosphate. Reaction R04639 (F382_03785), as in step 4 of module M00126.
Step 5: 7,8-Dihydroneopterin 3'-triphosphate <=> 6-Carboxy-5,6,7,8-tetrahydropterin. 7,8-Dihydroneopterin 3'-triphosphate + H2O <=> 6-Carboxy-5,6,7,8-tetrahydropterin + Acetaldehyde + Triphosphate (R09959, EC 4.1.2.50). Catalysed by 6-pyruvoyltetrahydropterin/6-carboxytetrahydropterin synthase: F382_04145.
Step 6: 6-Carboxy-5,6,7,8-tetrahydropterin <=> 7-Carboxy-7-carbaguanine. 6-Carboxy-5,6,7,8-tetrahydropterin <=> 7-Carboxy-7-carbaguanine + Ammonia (R10002, EC 4.3.99.3). Catalysed by 7-carboxy-7-deazaguanine synthase: F382_04140.
Step 7: 7-Carboxy-7-carbaguanine <=> 7-Cyano-7-carbaguanine. 2 ATP + Ammonia + 7-Carboxy-7-carbaguanine <=> 2 AMP + 2 Diphosphate + 7-Cyano-7-carbaguanine (R09978, EC 6.3.4.20). Catalysed by 7-cyano-7-deazaguanine synthase: F382_04150.
Step 8: 7-Cyano-7-carbaguanine <=> 7-Aminomethyl-7-carbaguanine. 7-Aminomethyl-7-carbaguanine + 2 NADP+ <=> 7-Cyano-7-carbaguanine + 2 NADPH + 2 H+ (R07605, EC 1.7.1.13). Catalysed by 7-cyano-7-deazaguanine reductase: queF (F382_12405).

Shikimate pathway, phosphoenolpyruvate + erythrose-4P => chorismate (module M00022, complete in this genome)
Step 1: Phosphoenolpyruvate + D-Erythrose 4-phosphate <=> 2-Dehydro-3-deoxy-D-arabino-heptonate 7-phosphate. Phosphoenolpyruvate + D-Erythrose 4-phosphate + H2O <=> 2-Dehydro-3-deoxy-D-arabino-heptonate 7-phosphate + Orthophosphate (R01826, EC 2.5.1.54). Catalysed by 3-deoxy-7-phosphoheptulonate synthase: F382_01200, F382_04460.
Step 2: 2-Dehydro-3-deoxy-D-arabino-heptonate 7-phosphate <=> 3-Dehydroquinate. 2-Dehydro-3-deoxy-D-arabino-heptonate 7-phosphate <=> 3-Dehydroquinate + Orthophosphate (R03083, EC 4.2.3.4). Catalysed by 3-dehydroquinate synthase: aroB (F382_04315).
Step 3: 3-Dehydroquinate <=> 3-Dehydroshikimate. 3-Dehydroquinate <=> 3-Dehydroshikimate + H2O (R03084, EC 4.2.1.10). Catalysed by 3-dehydroquinate dehydratase II: F382_06800.
Step 4: 3-Dehydroshikimate <=> Shikimate. Shikimate + NADP+ <=> 3-Dehydroshikimate + NADPH + H+ (R02413, EC 1.1.1.25). Catalysed by shikimate dehydrogenase: F382_05025.
Step 5: Shikimate <=> Shikimate 3-phosphate. ATP + Shikimate <=> ADP + Shikimate 3-phosphate (R02412, EC 2.7.1.71). Catalysed by shikimate kinase: aroK (F382_04320).
Step 6: Shikimate 3-phosphate <=> 5-O-(1-Carboxyvinyl)-3-phosphoshikimate. Phosphoenolpyruvate + Shikimate 3-phosphate <=> Orthophosphate + 5-O-(1-Carboxyvinyl)-3-phosphoshikimate (R03460, EC 2.5.1.19). Catalysed by 3-phosphoshikimate 1-carboxyvinyltransferase: F382_00240.
Step 7: 5-O-(1-Carboxyvinyl)-3-phosphoshikimate <=> Chorismate. 5-O-(1-Carboxyvinyl)-3-phosphoshikimate <=> Chorismate + Orthophosphate (R01714, EC 4.2.3.5). Catalysed by chorismate synthase: F382_13245.

UDP-MurNAc biosynthesis, Fru-6P => UDP-MurNAc (module M00995, complete in this genome)
Step 1: D-Fructose 6-phosphate <=> D-Glucosamine 6-phosphate. L-Glutamine + D-Fructose 6-phosphate <=> L-Glutamate + D-Glucosamine 6-phosphate (R00768, EC 2.6.1.16). Catalysed by glutamine---fructose-6-phosphate transaminase (isomerizing): F382_07065.
Step 2: D-Glucosamine 6-phosphate <=> alpha-D-Glucosamine 1-phosphate. alpha-D-Glucosamine 1-phosphate <=> D-Glucosamine 6-phosphate (R02060, EC 5.4.2.10). Catalysed by phosphoglucosamine mutase: glmM (F382_10110).
Step 3: alpha-D-Glucosamine 1-phosphate <=> N-Acetyl-alpha-D-glucosamine 1-phosphate. Acetyl-CoA + alpha-D-Glucosamine 1-phosphate <=> CoA + N-Acetyl-alpha-D-glucosamine 1-phosphate (R05332, EC 2.3.1.157). Catalysed by bifunctional UDP-N-acetylglucosamine pyrophosphorylase / glucosamine-1-phosphate N-acetyltransferase: glmU (F382_00210).
Step 4: N-Acetyl-alpha-D-glucosamine 1-phosphate <=> UDP-N-acetyl-alpha-D-glucosamine. UTP + N-Acetyl-alpha-D-glucosamine 1-phosphate <=> Diphosphate + UDP-N-acetyl-alpha-D-glucosamine (R00416, EC 2.7.7.23). Catalysed by bifunctional UDP-N-acetylglucosamine pyrophosphorylase / glucosamine-1-phosphate N-acetyltransferase: glmU.
Step 5: UDP-N-acetyl-alpha-D-glucosamine <=> UDP-N-acetyl-3-(1-carboxyvinyl)-D-glucosamine. Phosphoenolpyruvate + UDP-N-acetyl-alpha-D-glucosamine <=> UDP-N-acetyl-3-(1-carboxyvinyl)-D-glucosamine + Orthophosphate (R00660, EC 2.5.1.7). Catalysed by UDP-N-acetylglucosamine 1-carboxyvinyltransferase: F382_10750.
Step 6: UDP-N-acetyl-3-(1-carboxyvinyl)-D-glucosamine <=> UDP-N-acetylmuramate. UDP-N-acetylmuramate + NAD+ <=> UDP-N-acetyl-3-(1-carboxyvinyl)-D-glucosamine + NADH + H+ (R03191, EC 1.3.1.98). Catalysed by UDP-N-acetylmuramate dehydrogenase: murB (F382_09480). Alternatively: UDP-N-acetylmuramate + NADP+ <=> UDP-N-acetyl-3-(1-carboxyvinyl)-D-glucosamine + NADPH + H+ (R03192, EC 1.3.1.98). Catalysed by UDP-N-acetylmuramate dehydrogenase: murB.

Tryptophan biosynthesis, chorismate => tryptophan (module M00023, complete in this genome)
Step 1: Chorismate <=> Anthranilate. Chorismate + Ammonia <=> Anthranilate + Pyruvate + H2O (R00985, EC 4.1.3.27). Catalysed by anthranilate synthase component I: F382_11290; anthranilate synthase component II: F382_11285. Alternatively: Chorismate + L-Glutamine <=> Anthranilate + Pyruvate + L-Glutamate (R00986, EC 4.1.3.27). Catalysed by anthranilate synthase component I: F382_11290; anthranilate synthase component II: F382_11285.
Step 2: Anthranilate <=> N-(5-Phospho-D-ribosyl)anthranilate. N-(5-Phospho-D-ribosyl)anthranilate + Diphosphate <=> Anthranilate + 5-Phospho-alpha-D-ribose 1-diphosphate (R01073, EC 2.4.2.18). Catalysed by anthranilate phosphoribosyltransferase: F382_11275.
Step 3: N-(5-Phospho-D-ribosyl)anthranilate <=> 1-(2-Carboxyphenylamino)-1-deoxy-D-ribulose 5-phosphate (R03509, EC 5.3.1.24). Catalysed by indole-3-glycerol phosphate synthase / phosphoribosylanthranilate isomerase: F382_13035.
Step 4: 1-(2-Carboxyphenylamino)-1-deoxy-D-ribulose 5-phosphate <=> Indoleglycerol phosphate. 1-(2-Carboxyphenylamino)-1-deoxy-D-ribulose 5-phosphate <=> Indoleglycerol phosphate + CO2 + H2O (R03508, EC 4.1.1.48). Catalysed by indole-3-glycerol phosphate synthase / phosphoribosylanthranilate isomerase: F382_13035.
Step 5: Indoleglycerol phosphate <=> L-Tryptophan. L-Serine + Indoleglycerol phosphate <=> L-Tryptophan + D-Glyceraldehyde 3-phosphate + H2O (R02722, EC 4.2.1.20). Catalysed by tryptophan synthase alpha chain: F382_02490; tryptophan synthase beta chain: F382_02495.

Pyrimidine deoxyribonucleotide biosynthesis, UDP => dTTP (module M00938, complete in this genome)
Step 1: UDP <=> dUDP. Reaction R02018 (F382_01530, F382_10455, F382_01525, F382_10460), as in step 7 of module M00053.
Step 2: dUDP <=> dUTP. Reaction R02331 (ndk), as in step 8 of module M00053.
Step 3: dUTP <=> dUMP. dUTP + H2O <=> dUMP + Diphosphate (R02100, EC 3.6.1.23). Catalysed by dUTP diphosphatase: F382_09500.
Step 4: dUMP <=> dTMP. dUMP + 5,10-Methylenetetrahydrofolate <=> Dihydrofolate + dTMP (R02101, EC 2.1.1.45). Catalysed by thymidylate synthase: F382_05630.
Step 5: dTMP <=> dTDP. ATP + dTMP <=> ADP + dTDP (R02094, EC 2.7.4.9). Catalysed by dTMP kinase: F382_06535.
Step 6: dTDP <=> dTTP. ATP + dTDP <=> ADP + dTTP (R02093, EC 2.7.4.6). Catalysed by nucleoside-diphosphate kinase: ndk.

Ornithine biosynthesis, glutamate => ornithine (module M00028, complete in this genome)
Step 1: L-Glutamate <=> N-Acetyl-L-glutamate. Acetyl-CoA + L-Glutamate <=> CoA + N-Acetyl-L-glutamate (R00259, EC 2.3.1.1). Catalysed by amino-acid N-acetyltransferase: F382_01260.
Step 2: N-Acetyl-L-glutamate <=> N-Acetyl-L-glutamate 5-phosphate. ATP + N-Acetyl-L-glutamate <=> ADP + N-Acetyl-L-glutamate 5-phosphate (R02649, EC 2.7.2.8). Catalysed by acetylglutamate kinase: F382_03995.
Step 3: N-Acetyl-L-glutamate 5-phosphate <=> N-Acetyl-L-glutamate 5-semialdehyde. N-Acetyl-L-glutamate 5-semialdehyde + Orthophosphate + NADP+ <=> N-Acetyl-L-glutamate 5-phosphate + NADPH + H+ (R03443, EC 1.2.1.38). Catalysed by N-acetyl-gamma-glutamyl-phosphate reductase: F382_04000.
Step 4: N-Acetyl-L-glutamate 5-semialdehyde <=> N-Acetylornithine. N-Acetylornithine + 2-Oxoglutarate <=> N-Acetyl-L-glutamate 5-semialdehyde + L-Glutamate (R02283, EC 2.6.1.11). Catalysed by acetylornithine/N-succinyldiaminopimelate aminotransferase: F382_03990.
Step 5: N-Acetylornithine <=> L-Ornithine. N-Acetylornithine + H2O <=> Acetate + L-Ornithine (R00669, EC 3.5.1.16). Catalysed by acetylornithine deacetylase: F382_05360.

Guanine ribonucleotide biosynthesis, IMP => GDP,GTP (module M00050, complete in this genome)
Step 1: IMP <=> Xanthosine 5'-phosphate. IMP + NAD+ + H2O <=> Xanthosine 5'-phosphate + NADH + H+ (R01130, EC 1.1.1.205). Catalysed by IMP dehydrogenase: F382_01885.
Step 2: Xanthosine 5'-phosphate <=> GMP. ATP + Xanthosine 5'-phosphate + Ammonia <=> AMP + Diphosphate + GMP (R01230, EC 6.3.5.2). Catalysed by GMP synthase (glutamine-hydrolysing): guaA (F382_01870). Alternatively: ATP + Xanthosine 5'-phosphate + L-Glutamine + H2O <=> AMP + Diphosphate + GMP + L-Glutamate (R01231, EC 6.3.5.2). Catalysed by GMP synthase (glutamine-hydrolysing): guaA.
Step 3: GMP <=> GDP. ATP + GMP <=> ADP + GDP (R00332, EC 2.7.4.8). Catalysed by guanylate kinase: F382_11500.
Step 4: GDP <=> GTP. ATP + GDP <=> ADP + GTP (R00330, EC 2.7.4.6). Catalysed by nucleoside-diphosphate kinase: ndk.

Pyrimidine ribonucleotide biosynthesis, UMP => UDP/UTP,CDP/CTP (module M00052, complete in this genome)
Step 1: UMP <=> UDP. ATP + UMP <=> ADP + UDP (R00158, EC 2.7.4.22). Catalysed by uridylate kinase: F382_02695.
Step 2: UDP <=> UTP. ATP + UDP <=> ADP + UTP (R00156, EC 2.7.4.6). Catalysed by nucleoside-diphosphate kinase: ndk.
Step 3: UTP <=> CTP. ATP + UTP + Ammonia <=> ADP + Orthophosphate + CTP (R00571, EC 6.3.4.2). Catalysed by CTP synthase: pyrG (F382_05255). Alternatively: ATP + UTP + L-Glutamine + H2O <=> ADP + Orthophosphate + CTP + L-Glutamate (R00573, EC 6.3.4.2). Catalysed by CTP synthase: pyrG.
Step 4: CTP <=> CDP. ATP + CDP <=> ADP + CTP (R00570, EC 2.7.4.6). Catalysed by nucleoside-diphosphate kinase: ndk.

ADP-LDmanHep biosynthesis, sedoheptulose-7P => ADP-LDmanHep (module M00064, complete in this genome)
Step 1: Sedoheptulose 7-phosphate <=> D-glycero-beta-D-manno-Heptose 7-phosphate (R05645, EC 5.3.1.28). Catalysed by D-sedoheptulose 7-phosphate isomerase: gmhA (F382_02290).
Step 2: D-glycero-beta-D-manno-Heptose 7-phosphate <=> D-glycero-beta-D-manno-Heptose 1,7-bisphosphate. ATP + D-glycero-beta-D-manno-Heptose 7-phosphate <=> ADP + D-glycero-beta-D-manno-Heptose 1,7-bisphosphate (R05646, EC 2.7.1.167). Catalysed by D-beta-D-heptose 7-phosphate kinase / D-beta-D-heptose 1-phosphate adenosyltransferase: F382_12325.
Step 3: D-glycero-beta-D-manno-Heptose 1,7-bisphosphate <=> D-glycero-beta-D-manno-Heptose 1-phosphate. D-glycero-beta-D-manno-Heptose 1,7-bisphosphate + H2O <=> D-glycero-beta-D-manno-Heptose 1-phosphate + Orthophosphate (R05647, EC 3.1.3.82). Catalysed by D-glycero-D-manno-heptose 1,7-bisphosphate phosphatase: F382_12400.
Step 4: D-glycero-beta-D-manno-Heptose 1-phosphate <=> ADP-D-glycero-beta-D-manno-heptose. ATP + D-glycero-beta-D-manno-Heptose 1-phosphate <=> Diphosphate + ADP-D-glycero-beta-D-manno-heptose (R05644, EC 2.7.7.70). Catalysed by D-beta-D-heptose 7-phosphate kinase / D-beta-D-heptose 1-phosphate adenosyltransferase: F382_12325.
Step 5: ADP-D-glycero-beta-D-manno-heptose <=> ADP-L-glycero-beta-D-manno-heptose (R05176, EC 5.1.3.20). Catalysed by ADP-L-glycero-D-manno-heptose 6-epimerase: rfaD (F382_08775).

Coenzyme A biosynthesis, pantothenate => CoA (module M00120, complete in this genome)
Step 1: Pantothenate <=> D-4'-Phosphopantothenate. ATP + Pantothenate <=> ADP + D-4'-Phosphopantothenate (R03018, EC 2.7.1.33). Catalysed by type I pantothenate kinase: F382_07120.
Step 2: D-4'-Phosphopantothenate <=> (R)-4'-Phosphopantothenoyl-L-cysteine. CTP + D-4'-Phosphopantothenate + L-Cysteine <=> CMP + Diphosphate + (R)-4'-Phosphopantothenoyl-L-cysteine (R04231, EC 6.3.2.5). Catalysed by phosphopantothenoylcysteine decarboxylase / phosphopantothenate---cysteine ligase: F382_09520.
Step 3: (R)-4'-Phosphopantothenoyl-L-cysteine <=> Pantetheine 4'-phosphate. (R)-4'-Phosphopantothenoyl-L-cysteine <=> Pantetheine 4'-phosphate + CO2 (R03269, EC 4.1.1.36). Catalysed by phosphopantothenoylcysteine decarboxylase / phosphopantothenate---cysteine ligase: F382_09520.
Step 4: Pantetheine 4'-phosphate <=> Dephospho-CoA. ATP + Pantetheine 4'-phosphate <=> Diphosphate + Dephospho-CoA (R03035, EC 2.7.7.3). Catalysed by pantetheine-phosphate adenylyltransferase: coaD (F382_03885).
Step 5: Dephospho-CoA <=> CoA. ATP + Dephospho-CoA <=> ADP + CoA (R00130, EC 2.7.1.24). Catalysed by dephospho-CoA kinase: F382_12945.

Biotin biosynthesis, pimeloyl-ACP/CoA => biotin (module M00123, complete in this genome)
Step 1: Pimeloyl-[acyl-carrier protein] <=> 8-Amino-7-oxononanoate. Pimeloyl-[acyl-carrier protein] + L-Alanine <=> 8-Amino-7-oxononanoate + Acyl-carrier protein + CO2 (R10124, EC 2.3.1.47). Catalysed by 8-amino-7-oxononanoate synthase: F382_12620.
Step 2: New starting compound: Pimeloyl-CoA <=> 8-Amino-7-oxononanoate. Pimeloyl-CoA + L-Alanine <=> 8-Amino-7-oxononanoate + CoA + CO2 (R03210, EC 2.3.1.47). Catalysed by 8-amino-7-oxononanoate synthase: F382_12620.
Step 3: 8-Amino-7-oxononanoate <=> 7,8-Diaminononanoate. S-Adenosyl-L-methionine + 8-Amino-7-oxononanoate <=> S-Adenosyl-4-methylthio-2-oxobutanoate + 7,8-Diaminononanoate (R03231, EC 2.6.1.62). Catalysed by adenosylmethionine---8-amino-7-oxononanoate aminotransferase: F382_12625.
Step 4: 7,8-Diaminononanoate <=> Dethiobiotin. ATP + 7,8-Diaminononanoate + CO2 <=> ADP + Orthophosphate + Dethiobiotin (R03182, EC 6.3.3.3). Catalysed by dethiobiotin synthetase: F382_01170, F382_12605.
Step 5: Dethiobiotin <=> Biotin. Dethiobiotin + Sulfur donor + 2 S-Adenosyl-L-methionine + 2 e- + 2 H+ <=> Biotin + 2 L-Methionine + 2 5'-Deoxyadenosine (R01078, EC 2.8.1.6). Catalysed by biotin synthase: F382_13090.
